One subsystem of Path2Models BMID000000141036, a genome-scale metabolic model of Nocardia cyriacigeorgica (strain GUH-2): 5 reactions and 5 genes.
The model assigns no subsystems; reactions are grouped by the KEGG pathway of their KEGG reaction, so a group may be only a fragment of its pathway. Arrows are two-way because the pipeline did not curate directions.

- H2O + (E)-1,3-dichloropropene <-> H(+) + Cl(-) + 3-chloroprop-2-en-1-ol in the intracellular. trans-1,3-Dichloropropene chlorohydrolase (EC 3.8.1.5), encoded by NOCYR_4142.
- H(+) + NADH(2-) + trans-3-Chloroallyl aldehyde <-> 3-chloroprop-2-en-1-ol + NAD(+) in the intracellular. trans-3-Chloro-2-propene-1-ol:NAD+ oxidoreductase (EC 1.1.1.1), encoded by NOCYR_1654 or NOCYR_2743 or NOCYR_2925 or NOCYR_3015.
- H(+) + NADH(2-) + cis-3-Chloroallyl aldehyde <-> cis-3-chloroprop-2-en-1-ol + NAD(+) in the intracellular. cis-3-chloro-2-propene-1-ol:NAD+ oxidoreductase (EC 1.1.1.1), encoded by NOCYR_1654 or NOCYR_2743 or NOCYR_2925 or NOCYR_3015.
- H2O + (Z)-1,3-dichloropropene <-> H(+) + Cl(-) + cis-3-chloroprop-2-en-1-ol in the intracellular. cis-1,3-Dichloropropene chlorohydrolase (EC 3.8.1.5), encoded by NOCYR_4142.
- H2O + 1,2-dichloroethane <-> H(+) + 2-chloroethanol + Cl(-) in the intracellular. 1,2-Dichloroethane halidohydrolase (EC 3.8.1.5), encoded by NOCYR_4142.

Genes: NOCYR_4142, NOCYR_1654, NOCYR_2743, NOCYR_2925, NOCYR_3015

Subsystem: Chloroalkane and chloroalkene degradation